KBase model GCF_000013045.1: Ubiquinone and other terpenoid-quinone biosynthesis
Organism: Salinibacter ruber DSM 13855
16 reactions and 10 genes.
The model file names no subsystems; reactions are grouped by the subsystem or pathway that their identifiers have in BiGG, VMH, KEGG or MetaCyc, so a group may be only a fragment of its pathway.

1. L-Tyrosine:2-oxoglutarate aminotransferase, EC 2.6.1.1, 2.6.1.5, 2.6.1.57
   2-Oxoglutarate + L-Tyrosine <=> L-Glutamate + p-hydroxyphenylpyruvate  (cytosol)
   Genes: (SRU_0938 and SRU_1781 and SRU_1324) or SRU_2128

2. 4-Hydroxyphenylpyruvate:oxygen oxidoreductase (hydroxylating,decarboxylating), EC 1.13.11.27
   O2 + p-hydroxyphenylpyruvate <=> CO2 + Homogentisate  (cytosol)
   Genes: SRU_1370

3. Chorismate hydroxymutase, EC 5.4.4.2, 5.4.99.6
   Chorismate <=> Isochorismate  (cytosol)
   Genes: SRU_1350 or SRU_1350

4. 2-succinyl-5-enolpyruvyl-6-hydroxy-3-cyclohexene-1-carboxylate synthase, EC 2.2.1.9
   2-Oxoglutarate + H+ + Isochorismate => CO2 + 2-Succinyl-5-enolpyruvyl-6-hydroxy-3-cyclohexene-1-carboxylate  (cytosol)
   Genes: SRU_1351

5. 2-succinyl-6-hydroxy-2,4-cyclohexadiene-1-carboxylate synthase, EC 4.2.99.20
   2-Succinyl-5-enolpyruvyl-6-hydroxy-3-cyclohexene-1-carboxylate => Pyruvate + SHCHC  (cytosol)

6. (1R,6R)-6-hydroxy-2-succinylcyclohexa-2,4-diene-1-carboxylate hydrolyase (2-succinylbenzoate-forming), EC 4.2.1.113
   SHCHC => H2O + Succinylbenzoate  (cytosol)
   Genes: SRU_1354

7. O-Succinylbenzoate:CoA ligase (AMP-forming), EC 6.2.1.26
   ATP + CoA + Succinylbenzoate => PPi + AMP + H+ + Succinylbenzoyl-CoA  (cytosol)
   Genes: SRU_1355

8. O-Succinylbenzoyl-CoA 1,4-dihydroxy-2-naphthoate-lyase, EC 4.1.3.36
   Succinylbenzoyl-CoA => CoA + 1-4-Dihydroxy-2-naphthoate  (cytosol)
   Genes: SRU_2766

9. 4-(2-carboxyphenyl)-4-oxobutanoyl-CoA dehydratase (cyclizing), EC 4.1.3.36
   H+ + Succinylbenzoyl-CoA => H2O + 1,4-Dihydroxy-2-naphthoyl-CoA  (cytosol)
   Genes: SRU_2766

10. rxn03397_c0, EC 2.1.1.201
   S-Adenosyl-L-methionine + 2-Octaprenyl-6-methoxy-1,4-benzoquinone => S-Adenosyl-homocysteine + H+ + 2-Octaprenyl-3-methyl-6-methoxy-1,4-benzoquinone  (cytosol)

11. 2-Octaprenyl-3-methyl-6-methoxy-1,4-benzoquinone ,NADPH2:oxygen oxidoreductase, EC 1.14.13.-
   NADPH + O2 + H+ + 2-Octaprenyl-3-methyl-6-methoxy-1,4-benzoquinone => H2O + NADP + 2-Octaprenyl-3-methyl-5-hydroxy-6-methoxy-1,4-benzoquinone  (cytosol)

12. 3-demethylubiquinone-9 3-o-methyltransferase, EC 2.1.1.64
   S-Adenosyl-L-methionine + 2-Octaprenyl-3-methyl-5-hydroxy-6-methoxy-1,4-benzoquinone => S-Adenosyl-homocysteine + H+ + Ubiquinone-8  (cytosol)

13. S-adenosyl-L-methionine:3-(all-trans-octaprenyl)benzene-1,2-diol 2-O-methyltransferase, EC 2.1.1.222
   S-Adenosyl-L-methionine + 2-Octaprenyl-6-hydroxyphenol => S-Adenosyl-homocysteine + H+ + 2-Octaprenyl-6-methoxyphenol  (cytosol)

14. chorismate pyruvate-lyase (4-hydroxybenzoate-forming), EC 4.1.3.40
   Chorismate => Pyruvate + 4-Hydroxybenzoate  (cytosol)

15. all-trans-octaprenyl-diphosphate:4-hydroxybenzoate 3-octaprenyltransferase, EC 2.5.1.-, 2.5.1.39
   4-Hydroxybenzoate + Farnesylfarnesylgeraniol => PPi + H+ + 3-Octaprenyl-4-hydroxybenzoate  (cytosol)

16. 3-octaprenyl-4-hydroxybenzoate carboxy-lyase, EC 4.1.1.-
   H+ + 3-Octaprenyl-4-hydroxybenzoate => CO2 + 2-Octaprenylphenol  (cytosol)